Purine and Pyrimidine Biosynthesis in an organism or community that the file does not name
Subsystem of ModelinRefCondition_pgp184_6_9_12_15_c (bgoli/cbmpy-dev), a genome-scale metabolic model of an organism or community that the file does not name. It holds 17 reactions.
The model file names no subsystems; reactions are grouped by the subsystem or pathway that their identifiers have in BiGG, VMH, KEGG or MetaCyc, so a group may be only a fragment of its pathway.

1. CTP synthase (glutamine), EC 6.3.4.2
   ATP + H2O + L-Glutamine + UTP => ADP + 2 H+ + Phosphate + L-Glutamate + CTP  (cytosol)

2. aspartate carbamoyltransferase, EC 2.1.3.2
   L-Aspartate + Carbamoyl phosphate => H+ + Phosphate + N-Carbamoyl-L-aspartate  (cytosol)

3. dihydroorotase, EC 3.5.2.3
   H2O + (S)-Dihydroorotate <=> H+ + N-Carbamoyl-L-aspartate  (cytosol)

4. adenylosuccinate lyase, EC 4.3.2.2
   (S)-2-[5-Amino-1-(5-phospho-D-ribosyl)imidazole-4-carboxamido]succinate <=> 5-Amino-1-(5-Phospho-D-ribosyl)imidazole-4-carboxamide + Fumarate  (cytosol)

5. phosphoribosylaminoimidazolecarboxamide formyltransferase, EC 2.1.2.3
   5-Amino-1-(5-Phospho-D-ribosyl)imidazole-4-carboxamide + 10-Formyltetrahydrofolate <=> 5-Formamido-1-(5-phospho-D-ribosyl)imidazole-4-carboxamide + 5,6,7,8-Tetrahydrofolate  (cytosol)

6. IMP cyclohydrolase, EC 2.1.2.3, 3.5.4.10
   H2O + IMP <=> 5-Formamido-1-(5-phospho-D-ribosyl)imidazole-4-carboxamide  (cytosol)

7. phosphoribosylglycinamide formyltransferase, EC 2.1.2.2
   10-Formyltetrahydrofolate + N1-(5-Phospho-D-ribosyl)glycinamide <=> H+ + 5,6,7,8-Tetrahydrofolate + N2-Formyl-N1-(5-phospho-D-ribosyl)glycinamide  (cytosol)

8. phosphoribosylformylglycinamidine synthase, EC 6.3.5.3
   ATP + H2O + L-Glutamine + N2-Formyl-N1-(5-phospho-D-ribosyl)glycinamide => ADP + H+ + Phosphate + L-Glutamate + 2-(Formamido)-N1-(5-phospho-D-ribosyl)acetamidine  (cytosol)

9. phosphoribosylaminoimidazole synthase, EC 6.3.3.1
   ATP + 2-(Formamido)-N1-(5-phospho-D-ribosyl)acetamidine => ADP + 2 H+ + Phosphate + 5-amino-1-(5-phospho-D-ribosyl)imidazole  (cytosol)

10. adenylsuccinate lyase, EC 4.3.2.2
   N6-(1,2-Dicarboxyethyl)-AMP <=> AMP + Fumarate  (cytosol)

11. IMP dehydrogenase, EC 1.1.1.205
   NAD+ + H2O + IMP => H+ + NADH + Xanthosine 5'-phosphate  (cytosol)

12. GMP synthase, EC 6.3.5.2
   ATP + Ammonium + Xanthosine 5'-phosphate => 2 H+ + Diphosphate + AMP + GMP  (cytosol)

13. GMP synthase, EC 6.3.5.2
   ATP + H2O + L-Glutamine + Xanthosine 5'-phosphate => 2 H+ + Diphosphate + L-Glutamate + AMP + GMP  (cytosol)

14. adenylosuccinate synthase, EC 6.3.4.4
   GTP + L-Aspartate + IMP => 2 H+ + Phosphate + N6-(1,2-Dicarboxyethyl)-AMP + GDP  (cytosol)

15. orotidine-5'-phosphate decarboxylase, EC 4.1.1.23
   H+ + Orotidine 5'-phosphate => CO2 + UMP  (cytosol)

16. orotate phosphoribosyltransferase, EC 2.4.2.10
   Diphosphate + Orotidine 5'-phosphate <=> 5-Phospho-alpha-D-ribose 1-diphosphate + Orotate  (cytosol)

17. glutamine phosphoribosyldiphosphate amidotransferase, EC 2.4.2.14
   H2O + L-Glutamine + 5-Phospho-alpha-D-ribose 1-diphosphate => Diphosphate + L-Glutamate + 5-Phospho-beta-D-ribosylamine  (cytosol)